# Cardiolipin Biosynthesis CL(16:1(9Z)/16:1(9Z)/20:4(8Z,11Z,14Z,17Z)/22:0) (SMP0098752, PW099775)

Organism: Drosophila melanogaster
Category: Metabolite Pathway / Metabolic

## Description
Cardiolipin (CL) is an important component of the inner mitochondrial membrane where it constitutes about 20% of the total lipid composition. It is essential for the optimal function of numerous enzymes that are involved in mitochondrial energy metabolism (Wikipedia). Cardiolipin biosynthesis occurs mainly in the mitochondria, but there also exists an alternative synthesis route for CDP-diacylglycerol that takes place in the endoplasmic reticulum. This second route may supplement this pathway. All membrane-localized enzymes are coloured dark green in the image. First, dihydroxyacetone phosphate (or glycerone phosphate) from glycolysis is used by the cytosolic enzyme glycerol-3-phosphate dehydrogenase [NAD(+)] to synthesize sn-glycerol 3-phosphate. Second, the mitochondrial outer membrane enzyme glycerol-3-phosphate acyltransferase esterifies an acyl-group to the sn-1 position of sn-glycerol 3-phosphate to form 1-acyl-sn-glycerol 3-phosphate (lysophosphatidic acid or LPA). Third, the enzyme 1-acyl-sn-glycerol-3-phosphate acyltransferase converts LPA into phosphatidic acid (PA or 1,2-diacyl-sn-glycerol 3-phosphate) by esterifying an acyl-group to the sn-2 position of the glycerol backbone. PA is then transferred to the inner mitochondrial membrane to continue cardiolipin synthesis. Fourth, magnesium-dependent phosphatidate cytidylyltransferase catalyzes the conversion of PA into CDP-diacylglycerol. Fifth, CDP-diacylglycerol--glycerol-3-phosphate 3-phosphatidyltransferase synthesizes phosphatidylglycerophosphate (PGP). Sixth, phosphatidylglycerophosphatase and protein-tyrosine phosphatase dephosphorylates PGP to form phosphatidylglycerol (PG). Last, cardiolipin synthase catalyzes the synthesis of cardiolipin by transferring a phosphatidyl group from a second CDP-diacylglycerol to PG. It requires a divalent metal cation cofactor.

## Reactions
1. NADH + Dihydroxyacetone phosphate + Hydrogen Ion => NAD + Glycerol 3-phosphate; enzyme: Glycerol-3-phosphate dehydrogenase [NAD(+)], cytoplasmic (Gpdh)
2. Palmitoleyl-CoA + Glycerol 3-phosphate => Coenzyme A + LPA(16:1(9Z)/0:0); enzyme: BcDNA.GH07066 (mino)
3. LPA(16:1(9Z)/0:0) + Palmitoleyl-CoA => Coenzyme A + PA(16:1(9Z)/16:1(9Z)); enzyme: 1-acyl-sn-glycerol-3-phosphate acyltransferase (Agpat1)
4. Transport: PA(16:1(9Z)/16:1(9Z)) [Mitochondrial Outer Membrane] => PA(16:1(9Z)/16:1(9Z)) [Mitochondrial Inner Membrane]
5. Cytidine triphosphate + PA(16:1(9Z)/16:1(9Z)) => CDP-DG(16:1(9Z)/16:1(9Z)) + Pyrophosphate; enzyme: Phosphatidate cytidylyltransferase (CdsA-RA); EC 2.7.7.41
6. CDP-DG(16:1(9Z)/16:1(9Z)) + Glycerol 3-phosphate => Cytidine monophosphate + PGP(16:1(9Z)/16:1(9Z)); enzyme: CDP-diacylglycerol--glycerol-3-phosphate 3-phosphatidyltransferase (PL D); EC 2.7.8.5
7. PGP(16:1(9Z)/16:1(9Z)) + Water => PG(16:1(9Z)/16:1(9Z)) + Phosphate; enzyme: Phosphatidylglycerophosphatase and protein-tyrosine phosphatase 1 (PTPMT1)
8. CDP-DG(20:4(8Z,11Z,14Z,17Z)/22:0) + PG(16:1(9Z)/16:1(9Z)) => Cytidine monophosphate + CL(16:1(9Z)/16:1(9Z)/20:4(8Z,11Z,14Z,17Z)/22:0); enzyme: Probable cardiolipin synthase (CMP-forming) (CLS)

## Linked pathways
Glycolysis via Dihydroxyacetone phosphate

## Proteins
Phosphatidate cytidylyltransferase (CdsA-RA, B6IDT4); BcDNA.GH07066 (mino, Q9Y137); 1-acyl-sn-glycerol-3-phosphate acyltransferase (Agpat1, Q9VYJ4); Glycerol-3-phosphate dehydrogenase [NAD(+)], cytoplasmic (Gpdh, Q9VML0); CDP-diacylglycerol--glycerol-3-phosphate 3-phosphatidyltransferase (PL D, Q9VE36); Phosphatidylglycerophosphatase and protein-tyrosine phosphatase 1 (PTPMT1, Q9VCI6); Probable cardiolipin synthase (CMP-forming) (CLS, Q9VBN4)

## Metabolites
CDP-DG(16:1(9Z)/16:1(9Z)); CDP-DG(20:4(8Z,11Z,14Z,17Z)/22:0); CL(16:1(9Z)/16:1(9Z)/20:4(8Z,11Z,14Z,17Z)/22:0); Coenzyme A; Cytidine monophosphate; Cytidine triphosphate; Dihydroxyacetone phosphate; Glycerol 3-phosphate; Hydrogen Ion; LPA(16:1(9Z)/0:0); NAD; NADH; PA(16:1(9Z)/16:1(9Z)); PG(16:1(9Z)/16:1(9Z)); PGP(16:1(9Z)/16:1(9Z)); Palmitoleyl-CoA; Phosphate; Pyrophosphate; Water

## References
PMID 21676256, PMID 22409430, PMID 21985965, PMID 10731132, PMID 12537568, PMID 12537572